# Cardiolipin Biosynthesis CL(22:5(7Z,10Z,13Z,16Z,19Z)/18:2(9Z,12Z)/22:6(4Z,7Z,10Z,13Z,16Z,19Z)/16:0) (SMP0243581)

Organism: Homo sapiens
Category: Metabolite Pathway / Metabolic

## Description
Cardiolipin (CL) is an important component of the inner mitochondrial membrane where it constitutes about 20% of the total lipid composition. It is essential for the optimal function of numerous enzymes that are involved in mitochondrial energy metabolism (Wikipedia). Cardiolipin biosynthesis occurs mainly in the mitochondria, but there also exists an alternative synthesis route for CDP-diacylglycerol that takes place in the endoplasmic reticulum. This second route may supplement this pathway. All membrane-localized enzymes are coloured dark green in the image. First, dihydroxyacetone phosphate (or glycerone phosphate) from glycolysis is used by the cytosolic enzyme glycerol-3-phosphate dehydrogenase [NAD(+)] to synthesize sn-glycerol 3-phosphate. Second, the mitochondrial outer membrane enzyme glycerol-3-phosphate acyltransferase esterifies an acyl-group to the sn-1 position of sn-glycerol 3-phosphate to form 1-acyl-sn-glycerol 3-phosphate (lysophosphatidic acid or LPA). Third, the enzyme 1-acyl-sn-glycerol-3-phosphate acyltransferase converts LPA into phosphatidic acid (PA or 1,2-diacyl-sn-glycerol 3-phosphate) by esterifying an acyl-group to the sn-2 position of the glycerol backbone. PA is then transferred to the inner mitochondrial membrane to continue cardiolipin synthesis. Fourth, magnesium-dependent phosphatidate cytidylyltransferase catalyzes the conversion of PA into CDP-diacylglycerol. Fifth, CDP-diacylglycerol--glycerol-3-phosphate 3-phosphatidyltransferase synthesizes phosphatidylglycerophosphate (PGP). Sixth, phosphatidylglycerophosphatase and protein-tyrosine phosphatase dephosphorylates PGP to form phosphatidylglycerol (PG). Last, cardiolipin synthase catalyzes the synthesis of cardiolipin by transferring a phosphatidyl group from a second CDP-diacylglycerol to PG. It requires a divalent metal cation cofactor.

## Reactions among these elements
1. Dihydroxyacetone phosphate + NADH => Glycerol 3-phosphate + NAD; catalyst: Glycerol-3-phosphate dehydrogenase [NAD(+)], cytoplasmic (GPD1)
2. Clupanodonoyl-CoA + Glycerol 3-phosphate => Coenzyme A + LysoPA(22:5(7Z,10Z,13Z,16Z,19Z)/0:0); catalyst: Glycerol-3-phosphate acyltransferase (GPAM)
3. LysoPA(22:5(7Z,10Z,13Z,16Z,19Z)/0:0) + Linoleoyl-CoA => PA(22:5(7Z,10Z,13Z,16Z,19Z)/18:2(9Z,12Z)) + Coenzyme A; catalyst: 1-Acyl-sn-glycerol-3-phosphate acyltransferase epsilon (AGPAT5)
4. Cytidine triphosphate + PA(22:5(7Z,10Z,13Z,16Z,19Z)/18:2(9Z,12Z)) => Pyrophosphate + CDP-DG(22:5(7Z,10Z,13Z,16Z,19Z)/18:2(9Z,12Z)); catalyst: Phosphatidate cytidylyltransferase 2 (CDS2)
5. CDP-DG(22:5(7Z,10Z,13Z,16Z,19Z)/18:2(9Z,12Z)) + Glycerol 3-phosphate => PGP(22:5(7Z,10Z,13Z,16Z,19Z)/18:2(9Z,12Z)) + Cytidine monophosphate; catalyst: CDP-diacylglycerol--glycerol-3-phosphate 3-phosphatidyltransferase, mitochondrial (PGS1)

## Proteins
Glycerol-3-phosphate dehydrogenase [NAD(+)], cytoplasmic (GPD1, P21695); 1-Acyl-sn-glycerol-3-phosphate acyltransferase epsilon (AGPAT5, Q9NUQ2); Phosphatidate cytidylyltransferase 2 (CDS2, O95674); CDP-diacylglycerol--glycerol-3-phosphate 3-phosphatidyltransferase, mitochondrial (PGS1, Q32NB8); Phosphatidylglycerophosphatase and protein-tyrosine phosphatase 1 (PTPMT1, Q8WUK0); Cardiolipin synthase (CRLS1, Q9UJA2); Glycerol-3-phosphate acyltransferase

## Genes in the diagram
GPAM

## Metabolites
CDP-DG(22:5(7Z,10Z,13Z,16Z,19Z)/18:2(9Z,12Z)); CDP-DG(22:6(4Z,7Z,10Z,13Z,16Z,19Z)/16:0); Clupanodonoyl-CoA; Coenzyme A; Cytidine monophosphate; Cytidine triphosphate; Dihydroxyacetone phosphate; Glycerol 3-phosphate; Hydrogen Ion; Linoleoyl-CoA; LysoPA(22:5(7Z,10Z,13Z,16Z,19Z)/0:0); NAD; NADH; PA(22:5(7Z,10Z,13Z,16Z,19Z)/18:2(9Z,12Z)); PG(16:0/16:0); PGP(22:5(7Z,10Z,13Z,16Z,19Z)/18:2(9Z,12Z)); Phosphate; Pyrophosphate; Water

## References
PMID 16678169, PMID 21173190, PMID 22409430, PMID 16460752, PMID 24549054, PMID 7772607, PMID 14702039, PMID 17974005